One subsystem of Lactobacillus rhamnosus strain 319_LRHA (Tjmoutinho/Lactobacillus), a genome-scale metabolic model of Lacticaseibacillus rhamnosus: 11 reactions and 7 genes.
The model file names no subsystems; reactions are grouped by the subsystem or pathway that their identifiers have in BiGG, VMH, KEGG or MetaCyc, so a group may be only a fragment of its pathway.

1. 5-methyltetrahydrofolate:NADP+ oxidoreductase, EC 1.5.1.20
   NADP + 5-Methyltetrahydrofolate <=> NADPH + H+ + 5-10-Methylenetetrahydrofolate  (cytosol)
   Genes: 47715__SBML_DOTiSBML_DOT__peg_._2067

2. 5,10-methylenetetrahydrofolate:NADP+ oxidoreductase, EC 1.5.1.5
   NADP + 5-10-Methylenetetrahydrofolate <=> NADPH + 5-10-Methenyltetrahydrofolate  (cytosol)
   Genes: 47715__SBML_DOTiSBML_DOT__peg_._1490 and 47715__SBML_DOTiSBML_DOT__peg_._1490

3. 5,10-Methenyltetrahydrofolate 5-hydrolase(decyclizing), EC 3.5.4.9
   H2O + 5-10-Methenyltetrahydrofolate <=> H+ + 10-Formyltetrahydrofolate  (cytosol)
   Genes: 47715__SBML_DOTiSBML_DOT__peg_._2372 or (47715__SBML_DOTiSBML_DOT__peg_._1490 and 47715__SBML_DOTiSBML_DOT__peg_._1490)

4. Formate:tetrahydrofolate ligase (ADP-forming), EC 6.3.4.3
   ATP + Formate + Tetrahydrofolate <=> ADP + Phosphate + 10-Formyltetrahydrofolate  (cytosol)
   Genes: 47715__SBML_DOTiSBML_DOT__peg_._2372

5. rxn03005, EC 2.1.2.2
   2 H+ + Tetrahydrofolate + N-Formyl-GAR <=> H2O + 5-10-Methenyltetrahydrofolate + GAR  (cytosol)
   Genes: 47715__SBML_DOTiSBML_DOT__peg_._1265

6. S-Aminomethyldihydrolipoylprotein:(6S)-tetrahydrofolate aminomethyltransferase (ammonia-forming), EC 2.1.2.10
   H2O + 5-10-Methenyltetrahydrofolate <=> H+ + 5-Formyltetrahydrofolate  (cytosol)
   Genes: 47715__SBML_DOTiSBML_DOT__peg_._1265

7. 5-Formyltetrahydrofolate:L-glutamate N-formiminotransferase, EC 2.1.2.5
   L-Glutamate + 5-Formyltetrahydrofolate <=> H+ + Tetrahydrofolate + N-Formyl-L-glutamate  (cytosol)
   Genes: 47715__SBML_DOTiSBML_DOT__peg_._1477

8. 5,6,7,8-Tetrahydrofolate:NADP+ oxidoreductase, EC 1.5.1.3
   NADP + Tetrahydrofolate <=> NADPH + H+ + Dihydrofolate  (cytosol)
   Genes: 47715__SBML_DOTiSBML_DOT__peg_._2304

9. Dihydrofolate:NADP+ oxidoreductase, EC 1.5.1.3
   NADP + Dihydrofolate <=> NADPH + H+ + Folate  (cytosol)
   Genes: 47715__SBML_DOTiSBML_DOT__peg_._2304

10. 5-Formyltetrahydrofolate cyclo-ligase (ADP-forming), EC 6.3.3.2
   ATP + 5-Formyltetrahydrofolate => ADP + Phosphate + 5-10-Methenyltetrahydrofolate  (cytosol)
   Genes: 47715__SBML_DOTiSBML_DOT__peg_._1391

11. 5-methyltetrahydrofolate:NAD+ oxidoreductase, EC 1.5.1.20
   NAD + 5-Methyltetrahydrofolate <=> NADH + H+ + 5-10-Methylenetetrahydrofolate  (cytosol)
   Genes: 47715__SBML_DOTiSBML_DOT__peg_._2067

Genes: 47715__SBML_DOTiSBML_DOT__peg_._2067, 47715__SBML_DOTiSBML_DOT__peg_._1490, 47715__SBML_DOTiSBML_DOT__peg_._1477, 47715__SBML_DOTiSBML_DOT__peg_._2372, 47715__SBML_DOTiSBML_DOT__peg_._1391, 47715__SBML_DOTiSBML_DOT__peg_._1265, 47715__SBML_DOTiSBML_DOT__peg_._2304

Subsystem: One carbon pool by folate